Mergem of CHO translated to metanetx (mergem v1.1.0) (natJimenez/eukaryo_methods): dopamine degradation
Organism: an organism or community that the file does not name
5 reactions and 36 genes.

- dopamine + 3'-phosphoadenylyl-sulfate → adenosine 3',5'-bisphosphate + H+ + dopamine 3-O-sulfate in the cytosol. dopamine sulfotransferase, encoded by gp_EGW__ONE____TWO____EIGHT____FIVE____THREE______FOUR____SIX______ONE__ or gp_EGW__ZERO____NINE____TWO____NINE____ONE______FOUR____SIX______ONE__ or gp_EGW__ONE____ONE____FOUR____ZERO____SIX______FOUR____SIX______ONE__ or gp_EGW__ONE____ZERO____ONE____SIX____EIGHT______FOUR____SIX______ONE__ or gp_EGW__ONE____ONE____FOUR____ZERO____FIVE______FOUR____SIX______ONE__ or gp_EGW__ONE____FOUR____FOUR____NINE____ZERO______FOUR____SIX______ONE__ or gp_EGW__ZERO____FIVE____FOUR____FIVE____FIVE______FOUR____SIX______ONE__ or gp_EGW__ZERO____NINE____TWO____NINE____ZERO______FOUR____SIX______ONE__ or gp_EGW__ZERO____EIGHT____THREE____THREE____SEVEN______FOUR____SIX______ONE__ or gp_EGW__ZERO____FIVE____FOUR____FIVE____SIX______FOUR____SIX______ONE__ or gp_EGW__ONE____FOUR____FOUR____NINE____ONE______FOUR____SIX______ONE__.
- dopamine + H2O + dioxygen → 3,4-dihydroxyphenylacetaldehyde + ammonium + hydrogen peroxide in the cytosol. dopamine oxidase, encoded by gp_EGV__NINE____SEVEN____ZERO____NINE____TWO______FOUR____SIX______ONE__ or gp_EGW__ONE____FOUR____SEVEN____TWO____FIVE______FOUR____SIX______ONE__ or gp_EGV__NINE____SEVEN____ZERO____NINE____ONE______FOUR____SIX______ONE__.
- 3,4-dihydroxyphenylacetaldehyde + NAD+ + H2O → 2 H+ + (3,4-dihydroxyphenyl)acetate + NADH in the cytosol. 3,4-dihydroxyphenylacetaldehyde dehydrogenase, encoded by gp_EGV__NINE____TWO____NINE____ONE____ONE______FOUR____SIX______ONE__ or gp_EGV__NINE____SEVEN____SEVEN____ZERO____ONE______FOUR____SIX______ONE__ or gp_EGW__ONE____FOUR____TWO____THREE____NINE______FOUR____SIX______ONE__ or gp_EGW__ZERO____TWO____FIVE____ONE____SEVEN______FOUR____SIX______ONE__ or gp_EGW__ZERO____FIVE____EIGHT____FIVE____EIGHT______FOUR____SIX______ONE__ or gp_EGV__NINE____THREE____EIGHT____FOUR____THREE______FOUR____SIX______ONE__ or gp_EGV__NINE____TWO____NINE____TWO____THREE______FOUR____SIX______ONE__ or gp_EGW__ZERO____SIX____FIVE____FIVE____SIX______FOUR____SIX______ONE__ or gp_EGW__ZERO____ONE____TWO____EIGHT____SIX______FOUR____SIX______ONE__ or gp_EGW__ONE____TWO____FOUR____THREE____NINE______FOUR____SIX______ONE__ or gp_EGW__ZERO____ONE____TWO____EIGHT____FIVE______FOUR____SIX______ONE__ or gp_EGW__ZERO____FOUR____ZERO____ZERO____FOUR______FOUR____SIX______ONE__ or gp_EGW__ZERO____SEVEN____FOUR____THREE____ONE______FOUR____SIX______ONE__ or gp_EGW__ONE____TWO____THREE____SIX____FOUR______FOUR____SIX______ONE__ or gp_EGW__ONE____FOUR____TWO____EIGHT____TWO______FOUR____SIX______ONE__ or gp_EGV__NINE____NINE____EIGHT____NINE____FIVE______FOUR____SIX______ONE__ or gp_EGV__NINE____ONE____NINE____FOUR____NINE______FOUR____SIX______ONE__ or gp_EGW__ZERO____TWO____FIVE____ONE____SIX______FOUR____SIX______ONE__ or gp_EGW__ZERO____SEVEN____NINE____ONE____SIX______FOUR____SIX______ONE__.
- S-adenosyl-L-methionine + (3,4-dihydroxyphenyl)acetate → H+ + homovanillate + S-adenosyl-L-homocysteine in the cytosol. RXN6666-6, encoded by gp_EGW__ONE____FOUR____THREE____SIX____ONE______FOUR____SIX______ONE__ or gp_EGW__ONE____FOUR____THREE____SIX____TWO______FOUR____SIX______ONE__ or gp_EGV__NINE____SEVEN____FIVE____NINE____FIVE______FOUR____SIX______ONE__.
- S-adenosyl-L-methionine + dopamine → H+ + S-adenosyl-L-homocysteine + 3-methoxytyramine in the cytosol. catechol O-methyltransferase, encoded by gp_EGW__ONE____FOUR____THREE____SIX____ONE______FOUR____SIX______ONE__ or gp_EGW__ONE____FOUR____THREE____SIX____TWO______FOUR____SIX______ONE__ or gp_EGV__NINE____SEVEN____FIVE____NINE____FIVE______FOUR____SIX______ONE__.

Genes: gp_EGW__ONE____FOUR____THREE____SIX____ONE______FOUR____SIX______ONE__, gp_EGW__ONE____FOUR____THREE____SIX____TWO______FOUR____SIX______ONE__, gp_EGV__NINE____SEVEN____FIVE____NINE____FIVE______FOUR____SIX______ONE__, gp_EGW__ONE____TWO____EIGHT____FIVE____THREE______FOUR____SIX______ONE__, gp_EGW__ZERO____NINE____TWO____NINE____ONE______FOUR____SIX______ONE__, gp_EGW__ONE____ONE____FOUR____ZERO____SIX______FOUR____SIX______ONE__, gp_EGW__ONE____ZERO____ONE____SIX____EIGHT______FOUR____SIX______ONE__, gp_EGW__ONE____ONE____FOUR____ZERO____FIVE______FOUR____SIX______ONE__, gp_EGW__ONE____FOUR____FOUR____NINE____ZERO______FOUR____SIX______ONE__, gp_EGW__ZERO____FIVE____FOUR____FIVE____FIVE______FOUR____SIX______ONE__, gp_EGW__ZERO____NINE____TWO____NINE____ZERO______FOUR____SIX______ONE__, gp_EGW__ZERO____EIGHT____THREE____THREE____SEVEN______FOUR____SIX______ONE__, gp_EGW__ZERO____FIVE____FOUR____FIVE____SIX______FOUR____SIX______ONE__, gp_EGW__ONE____FOUR____FOUR____NINE____ONE______FOUR____SIX______ONE__, gp_EGV__NINE____SEVEN____ZERO____NINE____TWO______FOUR____SIX______ONE__, gp_EGW__ONE____FOUR____SEVEN____TWO____FIVE______FOUR____SIX______ONE__, gp_EGV__NINE____SEVEN____ZERO____NINE____ONE______FOUR____SIX______ONE__, gp_EGV__NINE____TWO____NINE____ONE____ONE______FOUR____SIX______ONE__, gp_EGV__NINE____SEVEN____SEVEN____ZERO____ONE______FOUR____SIX______ONE__, gp_EGW__ONE____FOUR____TWO____THREE____NINE______FOUR____SIX______ONE__, gp_EGW__ZERO____TWO____FIVE____ONE____SEVEN______FOUR____SIX______ONE__, gp_EGW__ZERO____FIVE____EIGHT____FIVE____EIGHT______FOUR____SIX______ONE__, gp_EGV__NINE____THREE____EIGHT____FOUR____THREE______FOUR____SIX______ONE__, gp_EGV__NINE____TWO____NINE____TWO____THREE______FOUR____SIX______ONE__, gp_EGW__ZERO____SIX____FIVE____FIVE____SIX______FOUR____SIX______ONE__, gp_EGW__ZERO____ONE____TWO____EIGHT____SIX______FOUR____SIX______ONE__, gp_EGW__ONE____TWO____FOUR____THREE____NINE______FOUR____SIX______ONE__, gp_EGW__ZERO____ONE____TWO____EIGHT____FIVE______FOUR____SIX______ONE__, gp_EGW__ZERO____FOUR____ZERO____ZERO____FOUR______FOUR____SIX______ONE__, gp_EGW__ZERO____SEVEN____FOUR____THREE____ONE______FOUR____SIX______ONE__, gp_EGW__ONE____TWO____THREE____SIX____FOUR______FOUR____SIX______ONE__, gp_EGW__ONE____FOUR____TWO____EIGHT____TWO______FOUR____SIX______ONE__, gp_EGV__NINE____NINE____EIGHT____NINE____FIVE______FOUR____SIX______ONE__, gp_EGV__NINE____ONE____NINE____FOUR____NINE______FOUR____SIX______ONE__, gp_EGW__ZERO____TWO____FIVE____ONE____SIX______FOUR____SIX______ONE__, gp_EGW__ZERO____SEVEN____NINE____ONE____SIX______FOUR____SIX______ONE__